Citrate cycle (TCA cycle) in an organism that the file does not name
Subsystem of ecModel_batch (Yeast-Species-GEMs, ec_yHMPu5000034710_Kluyveromyces_dobzhanskii_GEM), a genome-scale metabolic model of an organism that the file does not name. It holds 52 reactions and 33 genes.

1. isocitrate dehydrogenase (NADP+), peroxisomal (r_0661), EC 1.1.1.42
   isocitrate + NADP(+) → 2-oxoglutarate + CO2 + NADPH  (peroxisome)
   Genes: IDP3

2. glycine cleavage system (No1) (r_0501No1)
   L-glycine [mitochondrion] + NAD [mitochondrion] + THF [mitochondrion] + 3.0899e-07 prot_A0A0A8L2H2 [cytoplasm] + 3.0899e-07 prot_A0A0A8L4J6 [cytoplasm] + 3.0899e-07 prot_A0A0A8L6L8 [cytoplasm] + 3.0899e-07 prot_A0A0A8L8C1 [cytoplasm] → 5,10-methylenetetrahydrofolate [mitochondrion] + ammonium [mitochondrion] + CO2 [mitochondrion] + NADH [mitochondrion]
   Genes: GCV3 and GCV1 and LPD1 and GCV2

3. pyruvate carboxylase (No1) (r_0958No1)
   ATP + bicarbonate + pyruvate + 4.6296e-06 prot_A0A0A8L460 → ADP + H+ + oxaloacetate + phosphate  (cytoplasm)
   Genes: PYC2

4. phosphoenolpyruvate carboxykinase (r_0884), EC 4.1.1.49
   ATP + oxaloacetate → ADP + CO2 + phosphoenolpyruvate  (cytoplasm)
   Genes: PCK1

5. malate dehydrogenase, cytoplasmic (reversible) (r_0714_REV), EC 1.1.1.37
   H+ + NADH + oxaloacetate → (S)-malate + NAD  (cytoplasm)
   Genes: MDH2

6. malate dehydrogenase, cytoplasmic (r_0714), EC 1.1.1.37
   (S)-malate + NAD → H+ + NADH + oxaloacetate  (cytoplasm)
   Genes: MDH2

7. fumarase, cytoplasmic (reversible) (r_0452_REV), EC 4.2.1.2
   (S)-malate → fumarate + H2O  (cytoplasm)
   Genes: FUM1

8. fumarase, cytoplasmic (r_0452), EC 4.2.1.2
   fumarate + H2O → (S)-malate  (cytoplasm)
   Genes: FUM1

9. pyruvate dehydrogenase (No1) (r_0961No1)
   CoA [mitochondrion] + NAD [mitochondrion] + pyruvate [mitochondrion] + 3.9739e-06 prot_A0A0A8L4J6 [cytoplasm] + 3.9739e-06 prot_A0A0A8L6W0 [cytoplasm] + 3.9739e-06 prot_A0A0A8LA70 [cytoplasm] + 3.9739e-06 prot_A0A0A8LAE2 [cytoplasm] + 3.9739e-06 prot_A0A0A8LBQ6 [cytoplasm] → acetyl-CoA [mitochondrion] + CO2 [mitochondrion] + NADH [mitochondrion]
   Genes: PDB1 and PDA1 and LPD1 and PDX1 and LAT1

10. citrate synthase (r_0300), EC 2.3.3.1
   acetyl-CoA + H2O + oxaloacetate → citrate + CoA + H+  (mitochondrion)
   Genes: CIT1 or CIT3

11. citrate to cis-aconitate(3-) (r_0302), EC 4.2.1.3
   citrate → cis-aconitate + H2O  (mitochondrion)
   Genes: ACO1

12. cis-aconitate(3-) to isocitrate (r_0280), EC 4.2.1.3
   cis-aconitate + H2O → isocitrate  (mitochondrion)
   Genes: ACO1

13. isocitrate dehydrogenase (NAD+) (r_0658), EC 1.1.1.41
   isocitrate + NAD → 2-oxoglutarate + CO2 + NADH  (mitochondrion)
   Genes: IDH1 and IDH2

14. oxoglutarate dehydrogenase (lipoamide) (No1) (r_0832No1)
   2-oxoglutarate [mitochondrion] + H+ [mitochondrion] + lipoamide [mitochondrion] + 4.2801e-07 prot_A0A0A8L4J6 [cytoplasm] + 4.2801e-07 prot_A0A0A8L705 [cytoplasm] + 4.2801e-07 prot_A0A0A8LBC2 [cytoplasm] → CO2 [mitochondrion] + S(8)-succinyldihydrolipoamide [mitochondrion]
   Genes: KGD2 and LPD1 and KGD1

15. oxoglutarate dehydrogenase (dihydrolipoamide S-succinyltransferase) (No1) (r_0831No1)
   CoA [mitochondrion] + S(8)-succinyldihydrolipoamide [mitochondrion] + 3.0899e-07 prot_A0A0A8L4J6 [cytoplasm] + 3.0899e-07 prot_A0A0A8L705 [cytoplasm] + 3.0899e-07 prot_A0A0A8LBC2 [cytoplasm] → dihydrolipoamide [mitochondrion] + succinyl-CoA [mitochondrion]
   Genes: KGD2 and LPD1 and KGD1

16. glycine-cleavage complex (lipoamide) (arm) (arm_r_0505)
   dihydrolipoamide + NAD → pmet_r_0505  (mitochondrion)
   Genes: (GCV3 and GCV1 and LPD1 and GCV2) or (KGD2 and LPD1 and KGD1)

17. glycine-cleavage complex (lipoamide) (No1) (r_0505No1)
   3.0899e-07 prot_A0A0A8L2H2 [cytoplasm] + 3.0899e-07 prot_A0A0A8L4J6 [cytoplasm] + 3.0899e-07 prot_A0A0A8L6L8 [cytoplasm] + 3.0899e-07 prot_A0A0A8L8C1 [cytoplasm] + pmet_r_0505 [mitochondrion] → H+ [mitochondrion] + lipoamide [mitochondrion] + NADH [mitochondrion]
   Genes: GCV3 and GCV1 and LPD1 and GCV2

18. glycine-cleavage complex (lipoamide) (No1) (r_0504No1)
   H+ [mitochondrion] + L-glycine [mitochondrion] + lipoamide [mitochondrion] + 4.2801e-07 prot_A0A0A8L2H2 [cytoplasm] + 4.2801e-07 prot_A0A0A8L4J6 [cytoplasm] + 4.2801e-07 prot_A0A0A8L6L8 [cytoplasm] + 4.2801e-07 prot_A0A0A8L8C1 [cytoplasm] → CO2 [mitochondrion] + S(8)-aminomethyldihydrolipoamide [mitochondrion]
   Genes: GCV3 and GCV1 and LPD1 and GCV2

19. glycine-cleavage system (lipoamide) (No1) (r_0509No1)
   S(8)-aminomethyldihydrolipoamide [mitochondrion] + THF [mitochondrion] + 3.0899e-07 prot_A0A0A8L2H2 [cytoplasm] + 3.0899e-07 prot_A0A0A8L4J6 [cytoplasm] + 3.0899e-07 prot_A0A0A8L6L8 [cytoplasm] + 3.0899e-07 prot_A0A0A8L8C1 [cytoplasm] → 5,10-methylenetetrahydrofolate [mitochondrion] + ammonium [mitochondrion] + dihydrolipoamide [mitochondrion]
   Genes: GCV3 and GCV1 and LPD1 and GCV2

20. glycine-cleavage complex (lipoamide) (No2) (r_0505No2)
   3.0899e-07 prot_A0A0A8L4J6 [cytoplasm] + pmet_r_0505 [mitochondrion] + 3.0899e-07 prot_A0A0A8L705 [cytoplasm] + 3.0899e-07 prot_A0A0A8LBC2 [cytoplasm] → H+ [mitochondrion] + lipoamide [mitochondrion] + NADH [mitochondrion]
   Genes: KGD2 and LPD1 and KGD1

21. succinate-CoA ligase (ADP-forming) (No1) (r_1022No1)
   ADP [mitochondrion] + phosphate [mitochondrion] + succinyl-CoA [mitochondrion] + 1.382e-06 prot_A0A0A8L7Q7 [cytoplasm] + 1.382e-06 prot_A0A0A8LAN3 [cytoplasm] → ATP [mitochondrion] + CoA [mitochondrion] + succinate [mitochondrion]
   Genes: LSC2 and LSC1

22. succinate dehydrogenase (ubiquinone-6) (arm) (arm_r_1021)
   succinate + ubiquinone-6 → pmet_r_1021  (mitochondrion)
   Genes: (SDH4 and YJL045W and SDH3 and SDH2) or (SDH4 and SDH3 and SDH1 and SDH2) or (SHH4 and YJL045W and SDH3 and SDH2)

23. succinate dehydrogenase (ubiquinone-6) (No1) (r_1021No1)
   pmet_r_1021 [mitochondrion] + 1.6633e-06 prot_A0A0A8L559 [cytoplasm] + 1.6633e-06 prot_A0A0A8L5G6 [cytoplasm] + 1.6633e-06 prot_A0A0A8LCR6 [cytoplasm] → fumarate [mitochondrion] + ubiquinol-6 [mitochondrion]
   Genes: SDH4 and SDH3 and SDH2

24. fumarase (r_0451), EC 4.2.1.2
   fumarate + H2O → (S)-malate  (mitochondrion)
   Genes: FUM1

25. fumarase (reversible) (r_0451_REV), EC 4.2.1.2
   (S)-malate → fumarate + H2O  (mitochondrion)
   Genes: FUM1

26. succinate dehydrogenase (ubiquinone-6) (reversible) (arm) (arm_r_1021_REV)
   fumarate + ubiquinol-6 → pmet_r_1021_REV  (mitochondrion)
   Genes: (SDH4 and YJL045W and SDH3 and SDH2) or (SDH4 and SDH3 and SDH1 and SDH2) or (SHH4 and YJL045W and SDH3 and SDH2)

27. succinate dehydrogenase (ubiquinone-6) (reversible) (No1) (r_1021_REVNo1)
   4.6296e-06 prot_A0A0A8L559 [cytoplasm] + 4.6296e-06 prot_A0A0A8L5G6 [cytoplasm] + 4.6296e-06 prot_A0A0A8LCR6 [cytoplasm] + pmet_r_1021_REV [mitochondrion] → succinate [mitochondrion] + ubiquinone-6 [mitochondrion]
   Genes: SDH4 and SDH3 and SDH2

28. succinate dehydrogenase (ubiquinone-6) (reversible) (No2) (r_1021_REVNo2)
   4.6296e-06 prot_A0A0A8L559 [cytoplasm] + 4.6296e-06 prot_A0A0A8L5G6 [cytoplasm] + 4.6296e-06 prot_A0A0A8LCR6 [cytoplasm] + 4.6296e-06 prot_A0A0A8L3X2 [cytoplasm] + pmet_r_1021_REV [mitochondrion] → succinate [mitochondrion] + ubiquinone-6 [mitochondrion]
   Genes: SDH4 and SDH3 and SDH1 and SDH2

29. succinate dehydrogenase (ubiquinone-6) (reversible) (No3) (r_1021_REVNo3)
   4.6296e-06 prot_A0A0A8L5G6 [cytoplasm] + 4.6296e-06 prot_A0A0A8LCR6 [cytoplasm] + pmet_r_1021_REV [mitochondrion] → succinate [mitochondrion] + ubiquinone-6 [mitochondrion]
   Genes: SDH3 and SDH2

30. malate dehydrogenase (No1) (r_0713No1)
   (S)-malate [mitochondrion] + NAD [mitochondrion] + 1.5432e-05 prot_A0A0A8LDR8 [cytoplasm] → H+ [mitochondrion] + NADH [mitochondrion] + oxaloacetate [mitochondrion]
   Genes: MDH1

31. 2-methylcitrate synthase (r_0028), EC 2.3.3.1
   H2O + oxaloacetate + propionyl-CoA → 2-methylcitrate + CoA + H+  (mitochondrion)
   Genes: CIT3

32. malate dehydrogenase (reversible) (No1) (r_0713_REVNo1)
   H+ [mitochondrion] + NADH [mitochondrion] + oxaloacetate [mitochondrion] + 6.101e-08 prot_A0A0A8LDR8 [cytoplasm] → (S)-malate [mitochondrion] + NAD [mitochondrion]
   Genes: MDH1

33. succinate dehydrogenase (ubiquinone-6) (No2) (r_1021No2)
   pmet_r_1021 [mitochondrion] + 1.6633e-06 prot_A0A0A8L559 [cytoplasm] + 1.6633e-06 prot_A0A0A8L5G6 [cytoplasm] + 1.6633e-06 prot_A0A0A8LCR6 [cytoplasm] + 1.6633e-06 prot_A0A0A8L3X2 [cytoplasm] → fumarate [mitochondrion] + ubiquinol-6 [mitochondrion]
   Genes: SDH4 and SDH3 and SDH1 and SDH2

34. succinate dehydrogenase (ubiquinone-6) (No3) (r_1021No3)
   pmet_r_1021 [mitochondrion] + 1.6633e-06 prot_A0A0A8L5G6 [cytoplasm] + 1.6633e-06 prot_A0A0A8LCR6 [cytoplasm] → fumarate [mitochondrion] + ubiquinol-6 [mitochondrion]
   Genes: SDH3 and SDH2

35. cis-aconitate(3-) to isocitrate (reversible) (r_0280_REV), EC 4.2.1.3
   isocitrate → cis-aconitate + H2O  (mitochondrion)
   Genes: ACO1

36. citrate to cis-aconitate(3-) (reversible) (r_0302_REV), EC 4.2.1.3
   cis-aconitate + H2O → citrate  (mitochondrion)
   Genes: ACO1

37. isocitrate dehydrogenase (No1) (r_2131No1)
   isocitrate [mitochondrion] + NADP(+) [mitochondrion] + 4.7646e-06 prot_A0A0A8L1Q0 [cytoplasm] → 2-oxoglutarate [mitochondrion] + CO2 [mitochondrion] + NADPH [mitochondrion]
   Genes: IDP1

38. tetrahydrofolate aminomethyltransferase (No1) (r_1030No1)
   5,10-methenyl-THF [mitochondrion] + H2O [mitochondrion] + 3.0899e-07 prot_A0A0A8L2H2 [cytoplasm] + 3.0899e-07 prot_A0A0A8L4J6 [cytoplasm] + 3.0899e-07 prot_A0A0A8L6L8 [cytoplasm] + 3.0899e-07 prot_A0A0A8L8C1 [cytoplasm] → 5-formyltetrahydrofolic acid [mitochondrion] + H+ [mitochondrion]
   Genes: GCV3 and GCV1 and LPD1 and GCV2

39. citrate synthase, peroxisomal (r_0301), EC 2.3.3.16
   acetyl-CoA + H2O + oxaloacetate → citrate + CoA + H+  (peroxisome)
   Genes: CIT2

40. citrate to cis-aconitate(3-), cytoplasmic (r_0303), EC 4.2.1.3
   citrate → cis-aconitate + H2O  (cytoplasm)
   Genes: ACO1

41. cis-aconitate(3-) to isocitrate (r_2305), EC 4.2.1.3
   cis-aconitate + H2O → isocitrate  (cytoplasm)
   Genes: ACO1

42. isocitrate dehydrogenase (NADP) (r_0659), EC 1.1.1.42
   isocitrate + NADP(+) → 2-oxoglutarate + CO2 + NADPH  (cytoplasm)
   Genes: IDP2

43. isocitrate dehydrogenase (NADP) (reversible) (r_0659_REV), EC 1.1.1.42
   2-oxoglutarate + CO2 + NADPH → isocitrate + NADP(+)  (cytoplasm)
   Genes: IDP2

44. cis-aconitate(3-) to isocitrate (reversible) (r_2305_REV), EC 4.2.1.3
   isocitrate → cis-aconitate + H2O  (cytoplasm)
   Genes: ACO1

45. citrate to cis-aconitate(3-), cytoplasmic (reversible) (r_0303_REV), EC 4.2.1.3
   cis-aconitate + H2O → citrate  (cytoplasm)
   Genes: ACO1

46. glycine-cleavage complex (lipoylprotein) (No1) (r_0506No1)
   H+ [mitochondrion] + L-glycine [mitochondrion] + lipoylprotein [mitochondrion] + 3.0899e-07 prot_A0A0A8L2H2 [cytoplasm] + 3.0899e-07 prot_A0A0A8L4J6 [cytoplasm] + 3.0899e-07 prot_A0A0A8L6L8 [cytoplasm] + 3.0899e-07 prot_A0A0A8L8C1 [cytoplasm] → CO2 [mitochondrion] + S(8)-aminomethyldihydrolipoylprotein [mitochondrion]
   Genes: GCV3 and GCV1 and LPD1 and GCV2

47. glycine-cleavage complex (lipoylprotein) (No1) (r_0507No1)
   S(8)-aminomethyldihydrolipoylprotein [mitochondrion] + THF [mitochondrion] + 3.0899e-07 prot_A0A0A8L2H2 [cytoplasm] + 3.0899e-07 prot_A0A0A8L4J6 [cytoplasm] + 3.0899e-07 prot_A0A0A8L6L8 [cytoplasm] + 3.0899e-07 prot_A0A0A8L8C1 [cytoplasm] → 5,10-methylenetetrahydrofolate [mitochondrion] + ammonium [mitochondrion] + dihydrolipoylprotein [mitochondrion]
   Genes: GCV3 and GCV1 and LPD1 and GCV2

48. glycine-cleavage complex (lipoylprotein) (No1) (r_0508No1)
   dihydrolipoylprotein [mitochondrion] + NAD [mitochondrion] + 3.0899e-07 prot_A0A0A8L2H2 [cytoplasm] + 3.0899e-07 prot_A0A0A8L4J6 [cytoplasm] + 3.0899e-07 prot_A0A0A8L6L8 [cytoplasm] + 3.0899e-07 prot_A0A0A8L8C1 [cytoplasm] → H+ [mitochondrion] + lipoylprotein [mitochondrion] + NADH [mitochondrion]
   Genes: GCV3 and GCV1 and LPD1 and GCV2

49. itaconate-CoA ligase (ADP-forming) (No1) (r_0668No1)
   ATP [mitochondrion] + CoA [mitochondrion] + itaconate [mitochondrion] + 4.7241e-06 prot_A0A0A8L7Q7 [cytoplasm] + 4.7241e-06 prot_A0A0A8LAN3 [cytoplasm] → ADP [mitochondrion] + itaconyl-CoA [mitochondrion] + phosphate [mitochondrion]
   Genes: LSC2 and LSC1

50. itaconate-CoA ligase (ADP-forming) (reversible) (No1) (r_0668_REVNo1)
   ADP [mitochondrion] + itaconyl-CoA [mitochondrion] + phosphate [mitochondrion] + 1.2626e-05 prot_A0A0A8L7Q7 [cytoplasm] + 1.2626e-05 prot_A0A0A8LAN3 [cytoplasm] → ATP [mitochondrion] + CoA [mitochondrion] + itaconate [mitochondrion]
   Genes: LSC2 and LSC1

51. malate dehydrogenase, peroxisomal (No1) (r_0715No1)
   (S)-malate [peroxisome] + NAD [peroxisome] + 1.5432e-05 prot_A0A0A8KZ26 [cytoplasm] → H+ [peroxisome] + NADH [peroxisome] + oxaloacetate [peroxisome]
   Genes: MDH3

52. malate dehydrogenase, peroxisomal (reversible) (No1) (r_0715_REVNo1)
   H+ [peroxisome] + NADH [peroxisome] + oxaloacetate [peroxisome] + 6.101e-08 prot_A0A0A8KZ26 [cytoplasm] → (S)-malate [peroxisome] + NAD [peroxisome]
   Genes: MDH3

Genes: CIT3, ACO1, CIT1, CIT2, FUM1, IDH1, IDH2, IDP2, IDP3, MDH2, PCK1, GCV3, GCV1, LPD1, GCV2, KGD2, KGD1, LSC2, LSC1, MDH1, MDH3, PYC2, PDB1, PDA1, PDX1, LAT1, SDH4, YJL045W, SDH3, SDH2, SDH1, SHH4, IDP1